# Citrate cycle (TCA cycle) - Erwinia pyrifoliae Ep1/96
KEGG pathway epy00020
Organism: Erwinia pyrifoliae Ep1/96 (Prokaryotes > Bacteria > Enterobacteria > Erwinia)
Genes are placed on KEGG's reference pathway by orthology. The organism may not use every step.
Class: Metabolism > Carbohydrate metabolism

Citrate cycle (TCA cycle, Krebs cycle) (module M00009, complete in this genome):
1. Acetyl-CoA + Oxaloacetate <=> Citrate. Citrate + CoA <=> Acetyl-CoA + H2O + Oxaloacetate (R00351, EC 2.3.3.1). Catalysed by citrate synthase: gltA (EpC_24430).
2. Citrate <=> Isocitrate. Citrate <=> cis-Aconitate + H2O (R01325, EC 4.2.1.3). Catalysed by aconitate hydratase: acnA (EpC_16840); aconitate hydratase 2 / 2-methylisocitrate dehydratase: acnB (EpC_08180). Then: Isocitrate <=> cis-Aconitate + H2O (R01900, EC 4.2.1.3). Catalysed by aconitate hydratase: acnA; aconitate hydratase 2 / 2-methylisocitrate dehydratase: acnB. Alternatively: Citrate <=> Isocitrate (R01324, EC 4.2.1.3). Catalysed by aconitate hydratase: acnA; aconitate hydratase 2 / 2-methylisocitrate dehydratase: acnB.
3. Isocitrate => 2-Oxoglutarate. Isocitrate + NADP+ <=> Oxalosuccinate + NADPH + H+ (R01899, EC 1.1.1.42). Catalysed by isocitrate dehydrogenase: icd (EpC_20880). Then: Oxalosuccinate <=> 2-Oxoglutarate + CO2 (R00268, EC 1.1.1.42). Catalysed by isocitrate dehydrogenase: icd. Alternatively: Isocitrate + NADP+ <=> 2-Oxoglutarate + CO2 + NADPH + H+ (R00267, EC 1.1.1.42). Catalysed by isocitrate dehydrogenase: icd.
4. 2-Oxoglutarate + Enzyme N6-(lipoyl)lysine => [Dihydrolipoyllysine-residue succinyltransferase] S-succinyldihydrolipoyllysine. 2-Oxoglutarate + Thiamin diphosphate <=> 3-Carboxy-1-hydroxypropyl-ThPP + CO2 (R00621, EC 1.2.4.2). Catalysed by 2-oxoglutarate dehydrogenase E1 component: sucA (EpC_24380). Then: 3-Carboxy-1-hydroxypropyl-ThPP + Enzyme N6-(lipoyl)lysine <=> [Dihydrolipoyllysine-residue succinyltransferase] S-succinyldihydrolipoyllysine + Thiamin diphosphate (R03316, EC 1.2.4.2). Catalysed by 2-oxoglutarate dehydrogenase E1 component: sucA. Alternatively: 2-Oxoglutarate + Enzyme N6-(lipoyl)lysine <=> [Dihydrolipoyllysine-residue succinyltransferase] S-succinyldihydrolipoyllysine + CO2 (R01700, EC 1.2.4.2). Catalysed by 2-oxoglutarate dehydrogenase E1 component: sucA.
5. [Dihydrolipoyllysine-residue succinyltransferase] S-succinyldihydrolipoyllysine <=> Succinyl-CoA + Enzyme N6-(dihydrolipoyl)lysine. Succinyl-CoA + Enzyme N6-(dihydrolipoyl)lysine <=> CoA + [Dihydrolipoyllysine-residue succinyltransferase] S-succinyldihydrolipoyllysine (R02570, EC 2.3.1.61). Catalysed by 2-oxoglutarate dehydrogenase E2 component (dihydrolipoamide succinyltransferase): sucB (EpC_24370).
6. Enzyme N6-(dihydrolipoyl)lysine <=> Enzyme N6-(lipoyl)lysine. Enzyme N6-(dihydrolipoyl)lysine + NAD+ <=> Enzyme N6-(lipoyl)lysine + NADH + H+ (R07618, EC 1.8.1.4). Catalysed by dihydrolipoyl dehydrogenase: lpdA (EpC_07930).
7. Succinyl-CoA <=> Succinate. ATP + Succinate + CoA <=> ADP + Orthophosphate + Succinyl-CoA (R00405, EC 6.2.1.5). Catalysed by succinyl-CoA synthetase alpha subunit: sucD (EpC_24350); succinyl-CoA synthetase beta subunit: sucC (EpC_24360).
8. Succinate <=> Fumarate. Quinone + Succinate <=> Hydroquinone + Fumarate (R02164, EC 1.3.5.1). Catalysed by succinate dehydrogenase flavoprotein subunit: sdhA (EpC_24400); succinate dehydrogenase iron-sulfur subunit: sdhB (EpC_24390); succinate dehydrogenase cytochrome b subunit: sdhC (EpC_24420); succinate dehydrogenase membrane anchor subunit: sdhD (EpC_24410).
9. Fumarate <=> (S)-Malate. (S)-Malate <=> Fumarate + H2O (R01082, EC 4.2.1.2). Catalysed by fumarate hydratase, class I: fumA (EpC_20170); fumarate hydratase, class II: fumC (EpC_18520).
10. (S)-Malate => Oxaloacetate. (S)-Malate + NAD+ <=> Oxaloacetate + NADH + H+ (R00342, EC 1.1.1.37). Catalysed by malate dehydrogenase: mdh (EpC_03060). Alternatively: (S)-Malate + Quinone <=> Oxaloacetate + Hydroquinone (R00361, EC 1.1.5.4). Catalysed by malate dehydrogenase (quinone): mqo (EpC_01250), mqo (EpC_18130).

Pyruvate oxidation, pyruvate => acetyl-CoA (module M00307, complete in this genome):
1. Pyruvate + Thiamin diphosphate => 2-(alpha-Hydroxyethyl)thiamine diphosphate. Pyruvate + Thiamin diphosphate <=> 2-(alpha-Hydroxyethyl)thiamine diphosphate + CO2 (R00014, EC 1.2.4.1). Catalysed by pyruvate dehydrogenase E1 component: aceE (EpC_07910).
2. 2-(alpha-Hydroxyethyl)thiamine diphosphate + Enzyme N6-(lipoyl)lysine <=> [Dihydrolipoyllysine-residue acetyltransferase] S-acetyldihydrolipoyllysine + Thiamin diphosphate (R03270, EC 1.2.4.1). Catalysed by pyruvate dehydrogenase E1 component: aceE.
3. [Dihydrolipoyllysine-residue acetyltransferase] S-acetyldihydrolipoyllysine <=> Acetyl-CoA + Enzyme N6-(dihydrolipoyl)lysine. Acetyl-CoA + Enzyme N6-(dihydrolipoyl)lysine <=> CoA + [Dihydrolipoyllysine-residue acetyltransferase] S-acetyldihydrolipoyllysine (R02569, EC 2.3.1.12). Catalysed by pyruvate dehydrogenase E2 component (dihydrolipoyllysine-residue acetyltransferase): aceF (EpC_07920).
* Alternative to steps 1-3: Pyruvate => Acetyl-CoA. Pyruvate + CoA + NAD+ <=> Acetyl-CoA + CO2 + NADH + H+ (R00209, EC 1.2.1.104). Catalysed by pyruvate dehydrogenase E1 component: aceE; dihydrolipoyl dehydrogenase: lpdA; pyruvate dehydrogenase E2 component (dihydrolipoyllysine-residue acetyltransferase): aceF.
4. Enzyme N6-(dihydrolipoyl)lysine <=> Enzyme N6-(lipoyl)lysine. Reaction R07618 (lpdA), as in step 6 of module M00009.

Further reactions:
* Oxaloacetate => Phosphoenolpyruvate. ATP + Oxaloacetate <=> ADP + Phosphoenolpyruvate + CO2 (R00341, EC 4.1.1.49). Catalysed by phosphoenolpyruvate carboxykinase (ATP): pckA (EpC_34260).

Modules complete in this genome:
* Citrate cycle, first carbon oxidation, oxaloacetate => 2-oxoglutarate (M00010)
* Citrate cycle, second carbon oxidation, 2-oxoglutarate => oxaloacetate (M00011)
* Gluconeogenesis, oxaloacetate => fructose-6P (M00003)
* Citrate cycle (TCA cycle, Krebs cycle) (M00009)
* Pyruvate oxidation, pyruvate => acetyl-CoA (M00307)
